One subsystem of AGORA2 Bacillus cereus B4264, a genome-scale metabolic model of Bacillus cereus B4264, version 2.01: 3 reactions and 2 genes.

- 3-Hydroxy-OPC4-CoA + NAD+ ⇌ 3-Oxo-OPC4-CoA + H+ + NADH in the cytosol. 3-Hydroxy-OPC4-CoA :NAD+ Oxidoreductase, encoded by BCB4264_RS25385 or WP_000486378.1.
- 3-Hydroxy-OPC6-CoA + NAD+ ⇌ 3-Oxo-OPC6-CoA + H+ + NADH in the cytosol. 3-Hydroxy-OPC6-CoA:NAD+ Oxidoreductase, encoded by BCB4264_RS25385 or WP_000486378.1.
- 3-Hydroxy-OPC8-CoA + NAD+ ⇌ 3-Oxo-OPC8-CoA + H+ + NADH in the cytosol. 3-Hydroxy-OPC8-CoA:NAD+ Oxidoreductase, encoded by WP_000486378.1 or BCB4264_RS25385.

Genes: BCB4264_RS25385, WP_000486378.1

Subsystem: Fatty acid biosynthesis